Nicotinate and nicotinamide metabolism in Lactobacillus sp. UBA5804
Subsystem of Lactobacillus sp. UBA5804 (Tjmoutinho/Lactobacillus), a genome-scale metabolic model of Lactobacillus sp. UBA5804. It holds 7 reactions and 6 genes.
The model file names no subsystems; reactions are grouped by the subsystem or pathway that their identifiers have in BiGG, VMH, KEGG or MetaCyc, so a group may be only a fragment of its pathway.

1. ATP:N-ribosylnicotinamide 5'-phosphotransferase, EC 2.7.1.22
   ATP + N-Ribosylnicotinamide <-> ADP + H+ + Nicotinamide ribonucleotide  (cytosol)
   Genes: 1946728_._3_._peg_._192

2. ATP:nicotinamide-nucleotide adenylyltransferase, EC 2.7.7.1, 2.7.7.18
   ATP + Nicotinamide ribonucleotide <-> NAD + PPi  (cytosol)
   Genes: 1946728_._3_._peg_._386

3. ATP:NAD+ 2'-phosphotransferase, EC 2.7.1.23
   ATP + NAD <-> NADP + ADP + H+  (cytosol)
   Genes: 1946728_._3_._peg_._13

4. Nicotinate-nucleotide:pyrophosphate phosphoribosyltransferase (carboxylating), EC 2.4.2.19
   H+ + PRPP + Quinolinate -> CO2 + PPi + Nicotinate ribonucleotide  (cytosol)
   Genes: 1946728_._3_._peg_._221

5. ATP:nicotinamide-nucleotide adenylyltransferase, EC 2.7.7.1, 2.7.7.18
   ATP + Nicotinate ribonucleotide <-> PPi + Deamido-NAD  (cytosol)
   Genes: 1946728_._3_._peg_._386 or 1946728_._3_._peg_._386

6. deamido-NAD+:ammonia ligase (AMP-forming), EC 6.3.1.5, 6.3.5.1
   ATP + NH3 + Deamido-NAD -> NAD + PPi + AMP + 2 H+  (cytosol)
   Genes: 1946728_._3_._peg_._1106

7. Nicotinate D-ribonucleotide:diphosphate phosphoribosyltransferase, EC 2.4.2.11
   PPi + Nicotinate ribonucleotide <-> PRPP + Niacin  (cytosol)
   Genes: 1946728_._3_._peg_._1107

Genes: 1946728_._3_._peg_._221, 1946728_._3_._peg_._386, 1946728_._3_._peg_._1107, 1946728_._3_._peg_._192, 1946728_._3_._peg_._13, 1946728_._3_._peg_._1106